Pathway: ABC transporters - Pyrococcus sp. NA2
KEGG pathway pyn02010
Organism: Pyrococcus sp. NA2 (Prokaryotes > Archaea > Methanobacteriota > Pyrococcus)
Derived from the reference map by orthology, which does not show that the pathway is active here.
Class: Environmental Information Processing > Membrane transport

The ATP-binding cassette (ABC) transporters form one of the largest known protein families, and are widespread in bacteria, archaea, and eukaryotes. They couple ATP hydrolysis to active transport of a wide variety of substrates such as ions, sugars, lipids, sterols, peptides, proteins, and drugs. The structure of a prokaryotic ABC transporter usually consists of three components; typically two integral membrane proteins each having six transmembrane segments, two peripheral proteins that bind and hydrolyze ATP, and a periplasmic (or lipoprotein) substrate-binding protein. Many of the genes for the three components form operons as in fact observed in many bacterial and archaeal genomes. On the other hand, in a typical eukaryotic ABC transporter, the membrane spanning protein and the ATP-binding protein are fused, forming a multi-domain protein with the membrane-spanning domain (MSD) and the nucleotide-binding domain (NBD).

Interactions and regulation (reference wiring, genes placed by orthology)
  Orthophosphate is linked to the complex of PNA2_0233 [pstB] + PNA2_0234 [pstA] + PNA2_0235 [pstC] + PNA2_0237 [pstS] (relation type not given).
  Molybdate/Tungstate is linked to the complex of PNA2_0693 [wtpC] + PNA2_0690 [wtpB] + PNA2_0688 [wtpA] (relation type not given).
  Adenosine/Inosine/Uridine is linked to the complex of PNA2_0316 [bmpA] + PNA2_0313 [nupC] + PNA2_0315 [nupA] + PNA2_0314 [nupB] (relation type not given).
  Cobalt ion is linked to the complex of PNA2_1477 [cbiQ] + PNA2_1479 [cbiM] + PNA2_1476 [cbiO] + PNA2_1478 [cbiN] (relation type not given).
  Nickel is linked to the complex of PNA2_1477 [cbiQ] + PNA2_1479 [cbiM] + PNA2_1476 [cbiO] (relation type not given).
  Biotin is linked to PNA2_0694 [bioY] (relation type not given).
  Biotin is linked to the complex of PNA2_0660 [ecfT] + PNA2_0413 [ecfA1] + PNA2_0694 [bioY] + PNA2_0662 [ecfA2] (relation type not given).
  Inositol 1-phosphate is linked to the complex of PNA2_0719 [inoK] + PNA2_0720 [inoG] + PNA2_0721 [inoF] + PNA2_0722 [inoE] (relation type not given).

Genes
  PNA2_0688: molybdate ABC transporter periplasmic substrate-binding protein [K15495]
  PNA2_0690: anion transport system permease protein [K15496]
  PNA2_0693: transport-ATP binding protein [K15497; EC 7.3.2.5, 7.3.2.6]
  PNA2_0316: membrane lipoprotein (tmpc) [K07335]
  PNA2_0314: ribose ABC transporter, permease protein [K23535]
  PNA2_0313: ribose ABC transporter, permease protein [K23536]
  PNA2_0315: sugar transport ATP-binding protein [K23537]
  PNA2_0722: hypothetical protein [K17237]
  PNA2_0721: hypothetical protein [K17238]
  PNA2_0720: maltose transport system permease protein [K17239]
  PNA2_0719: maltose/maltodextrin transport ATP-binding protein [K17240]
  PNA2_0237: ABC-type phosphate transport system, periplasmic component (PstS) [K02040]
  PNA2_0235: ABC-type phosphate transport system, permease component [K02037]
  PNA2_0234: PstA phosphate ABC transporter, permease protein [K02038]
  PNA2_0233: Phosphate import ATP-binding protein pstB [K02036; EC 7.3.2.1]
  PNA2_1478: hypothetical protein [K02009]
  PNA2_1479: ABC-type cobalt transport system, CbiM permease component [K02007]
  PNA2_1477: ABC-type cobalt transport system, CbiQ permease component [K02008]
  PNA2_1476: ABC-type cobalt transport system, ATPase component [K02006]
  PNA2_0694: hypothetical protein [K03523]
  PNA2_0660: hypothetical protein [K16785]
  PNA2_0413: cobalt transport ATP-binding protein [K16786; EC 7.-.-.-]
  PNA2_0662: transport protein [K16787; EC 7.-.-.-]
